One subsystem of AGORA 1.03 Mogibacterium timidum ATCC 33093, a genome-scale metabolic model of Mogibacterium timidum ATCC 33093: 10 reactions and 8 genes.

reaction | equation | compartment | EC | gene rule | PMID
3,4-Dihydroxy-2-butanone-4-phosphate synthase | D-ribulose 5-phosphate(2-) → 3,4-dihydroxy-2-butanone 4-phosphate + Formate + H+ | cytosol | 4.1.99.12 | g.212219.CDS.132 and g.212219.CDS.132 | -
riboflavin synthase | 4-(1-D-Ribitylamino)-5-aminouracil + 3,4-dihydroxy-2-butanone 4-phosphate → 6,7-Dimethyl-8-(1-D-ribityl)lumazine + 2 H2O + phosphate | cytosol | 2.5.1.78, 2.5.1.9 | g.212219.CDS.486 | -
riboflavin synthase | 2 6,7-Dimethyl-8-(1-D-ribityl)lumazine → 4-(1-D-Ribitylamino)-5-aminouracil + Riboflavin | cytosol | 2.5.1.9 | g.212219.CDS.139 | -
flavin reductase (NAD) | H+ + NADH + Riboflavin → NAD+ + Reduced riboflavin | cytosol | 1.5.1.36, 1.5.1.41 | g.212219.CDS.405 | -
Riboflavin Kinase | ATP + Riboflavin → ADP + FMN + H+ | cytosol | 2.7.1.26 | g.212219.CDS.1154 and g.212219.CDS.1154 | -
FMN Adenylyltransferase | ATP + FMN + H+ → FAD + Diphosphate | cytosol | 2.7.7.2 | g.212219.CDS.1154 and g.212219.CDS.1154 | -
GTP cyclohydrolase II | GTP + 3 H2O → 2,5-Diamino-6-hydroxy-4-(5-phosphoribosylamino)-pyrimidine + Formate + 2 H+ + Diphosphate | cytosol | - | g.212219.CDS.132 | -
diaminohydroxyphosphoribosylaminopyrimidine deaminase | 2,5-Diamino-6-hydroxy-4-(5-phosphoribosylamino)-pyrimidine + H2O + H+ → 5-Amino-6-(5-phosphoribosylamino)uracil + Ammonium | cytosol | - | g.212219.CDS.779 and g.212219.CDS.779 | -
5-amino-6-(5-phosphoribosylamino)uracil reductase | 5-Amino-6-(5-phosphoribosylamino)uracil + H+ + NADPH → 5-Amino-6-(5-phosphoribitylamino)uracil + NADP+ | cytosol | 1.1.1.193 | g.212219.CDS.779 or g.212219.CDS.779 | -
GTP diphosphokinase | ATP + GTP → AMP + Guanosine 3-diphosphate 5-triphosphate + H+ | cytosol | 2.7.6.5 | g.212219.CDS.985 or g.212219.CDS.294 | -

Genes: g.212219.CDS.779, g.212219.CDS.132, g.212219.CDS.405, g.212219.CDS.1154, g.212219.CDS.985, g.212219.CDS.294, g.212219.CDS.486, g.212219.CDS.139

Subsystem: Vitamin B2 metabolism